Transport, periplasmatic in Escherichia coli DEC3F (part 3 of 6)
Subsystem of AGORA2 Escherichia coli DEC3F, a genome-scale metabolic model of Escherichia coli DEC3F, version 2.01. It holds 1141 reactions.

reaction | equation | compartment | EC | gene rule | PMID
Glucuronate transport in via proton symport cerivastatin-M1-glucuronide, periplasmatic | cerivastatin-M1-glucuronide [periplasm] + H+ [periplasm] -> cerivastatin-M1-glucuronide [cytosol] + H+ [cytosol] | several | - | - | -
cerivastatin-M23-glucuronide diffusion extracellular to periplasm | cerivastatin-M23-glucuronide [extracellular space] <-> cerivastatin-M23-glucuronide [periplasm] | several | - | - | -
Glucuronate transport in via proton symport cerivastatin-M23-glucuronide, periplasmatic | cerivastatin-M23-glucuronide [periplasm] + H+ [periplasm] -> cerivastatin-M23-glucuronide [cytosol] + H+ [cytosol] | several | - | - | -
Cyanate diffusion extracellular to periplasm | Cyanate [extracellular space] <-> Cyanate [periplasm] | several | - | - | -
Cyanate transport via proton symport, periplasmatic | Cyanate [periplasm] + H+ [periplasm] -> Cyanate [cytosol] + H+ [cytosol] | several | - | - | -
Cytidine diffusion extracellular to periplasm | Cytidine [extracellular space] <-> Cytidine [periplasm] | several | - | - | -
cytidine transport in via proton symport, periplasmatic | Cytidine [periplasm] + H+ [periplasm] -> Cytidine [cytosol] + H+ [cytosol] | several | - | - | -
Cytidine Transport in via Sodium Symport, periplasmatic | Cytidine [periplasm] + Sodium [periplasm] -> Cytidine [cytosol] + Sodium [cytosol] | several | - | - | -
Clonazepam diffusion extracellular to periplasm | Clonazepam [extracellular space] <-> Clonazepam [periplasm] | several | - | - | -
Deaminated Amiodarone Glucuronide (M14) diffusion extracellular to periplasm | Deaminated Amiodarone Glucuronide (M14) [extracellular space] <-> Deaminated Amiodarone Glucuronide (M14) [periplasm] | several | - | - | -
Glucuronate transport in via proton symport Deaminated Amiodarone Glucuronide (M14), periplasmatic | Deaminated Amiodarone Glucuronide (M14) [periplasm] + H+ [periplasm] -> Deaminated Amiodarone Glucuronide (M14) [cytosol] + H+ [cytosol] | several | - | - | -
beta-glucuronidase reaction product export Deaminated Amiodarone (M5), periplasmatic | Deaminated Amiodarone (M5) [cytosol] -> Deaminated Amiodarone (M5) [periplasm] | several | - | - | -
Deaminated Amiodarone (M5) diffusion extracellular to periplasm | Deaminated Amiodarone (M5) [extracellular space] <-> Deaminated Amiodarone (M5) [periplasm] | several | - | - | -
2-deoxyadenosine diffusion extracellular to periplasm | 2-deoxyadenosine [extracellular space] <-> 2-deoxyadenosine [periplasm] | several | - | - | -
deoxyadenosine transport in via proton symport reversible, periplasmatic | 2-deoxyadenosine [periplasm] + H+ [periplasm] <-> 2-deoxyadenosine [cytosol] + H+ [cytosol] | several | - | - | -
Diclofenac Acyl Glucuronide diffusion extracellular to periplasm | Diclofenac Acyl Glucuronide [extracellular space] <-> Diclofenac Acyl Glucuronide [periplasm] | several | - | - | -
Glucuronate transport in via proton symport Diclofenac Acyl Glucuronide, periplasmatic | Diclofenac Acyl Glucuronide [periplasm] + H+ [periplasm] -> Diclofenac Acyl Glucuronide [cytosol] + H+ [cytosol] | several | - | - | -
beta-glucuronidase reaction product export Diclofenac, periplasmatic | Diclofenac [cytosol] -> Diclofenac [periplasm] | several | - | - | -
Diclofenac diffusion extracellular to periplasm | Diclofenac [extracellular space] <-> Diclofenac [periplasm] | several | - | - | -
deoxycholic acid diffusion extracellular to periplasm | deoxycholic acid [extracellular space] <-> deoxycholic acid [periplasm] | several | - | - | -
Deoxycytidine diffusion extracellular to periplasm | Deoxycytidine [extracellular space] <-> Deoxycytidine [periplasm] | several | - | - | -
deoxycytidine transport in via proton symport reversible, periplasmatic | Deoxycytidine [periplasm] + H+ [periplasm] <-> Deoxycytidine [cytosol] + H+ [cytosol] | several | - | - | -
Di-N-Desethylamiodarone Glucuronide Conjugate (DDEA_Glc)  diffusion extracellular to periplasm | Di-N-Desethylamiodarone Glucuronide Conjugate (DDEA_Glc) [extracellular space] <-> Di-N-Desethylamiodarone Glucuronide Conjugate (DDEA_Glc) [periplasm] | several | - | - | -
Glucuronate transport in via proton symport Di-N-Desethylamiodarone Glucuronide Conjugate (DDEA_Glc), periplasmatic | Di-N-Desethylamiodarone Glucuronide Conjugate (DDEA_Glc) [periplasm] + H+ [periplasm] -> Di-N-Desethylamiodarone Glucuronide Conjugate (DDEA_Glc) [cytosol] + H+ [cytosol] | several | - | - | -
beta-glucuronidase reaction product export Di-N-Desethylamiodarone (DDEA), periplasmatic | Di-N-Desethylamiodarone (DDEA) [cytosol] -> Di-N-Desethylamiodarone (DDEA) [periplasm] | several | - | - | -
Di-N-Desethylamiodarone (DDEA)  diffusion extracellular to periplasm | Di-N-Desethylamiodarone (DDEA) [extracellular space] <-> Di-N-Desethylamiodarone (DDEA) [periplasm] | several | - | - | -
Desmethylastemozole Glucuronide diffusion extracellular to periplasm | Desmethylastemozole Glucuronide [extracellular space] <-> Desmethylastemozole Glucuronide [periplasm] | several | - | - | -
Glucuronate transport in via proton symport Desmethylastemozole Glucuronide, periplasmatic | Desmethylastemozole Glucuronide [periplasm] + H+ [periplasm] -> Desmethylastemozole Glucuronide [cytosol] + H+ [cytosol] | several | - | - | -
beta-glucuronidase reaction product export Desmethylastemizole, periplasmatic | Desmethylastemizole [cytosol] -> Desmethylastemizole [periplasm] | several | - | - | -
Desmethylastemizole diffusion extracellular to periplasm | Desmethylastemizole [extracellular space] <-> Desmethylastemizole [periplasm] | several | - | - | -
Gemcitabine diffusion extracellular to periplasm | Gemcitabine [extracellular space] <-> Gemcitabine [periplasm] | several | - | - | -
Cytidine Deaminase (Gemcitabine), periplasmatic | Gemcitabine + H2O + H+ -> 2,2-Difluorodeoxyuridine + Ammonium | periplasm | - | - | -
2,2-Difluorodeoxyuridine diffusion extracellular to periplasm | 2,2-Difluorodeoxyuridine [extracellular space] <-> 2,2-Difluorodeoxyuridine [periplasm] | several | - | - | -
glycochenodeoxycholate diffusion extracellular to periplasm | glycochenodeoxycholate [extracellular space] <-> glycochenodeoxycholate [periplasm] | several | - | - | -
Deoxyguanosine diffusion extracellular to periplasm | Deoxyguanosine [extracellular space] <-> Deoxyguanosine [periplasm] | several | - | - | -
deoxyguanosine transport in via proton symport, periplasmatic | Deoxyguanosine [periplasm] + H+ [periplasm] -> Deoxyguanosine [cytosol] + H+ [cytosol] | several | - | - | -
2,3-dihydroxicinnamic acid diffusion extracellular to periplasm | 2,3-dihydroxicinnamic acid [extracellular space] <-> 2,3-dihydroxicinnamic acid [periplasm] | several | - | - | -
2,3-dihydroxicinnamic acid transport in via proton symport reversible, periplasmatic | 2,3-dihydroxicinnamic acid [periplasm] + H+ [periplasm] <-> 2,3-dihydroxicinnamic acid [cytosol] + H+ [cytosol] | several | - | - | -
3-(2,3-Dihydroxyphenyl)propanoate diffusion extracellular to periplasm | 3-(2,3-Dihydroxyphenyl)propanoate [extracellular space] <-> 3-(2,3-Dihydroxyphenyl)propanoate [periplasm] | several | - | - | -
3-(2,3-Dihydroxyphenyl)propanoate transport in via proton symport reversible, periplasmatic | 3-(2,3-Dihydroxyphenyl)propanoate [periplasm] + H+ [periplasm] <-> 3-(2,3-Dihydroxyphenyl)propanoate [cytosol] + H+ [cytosol] | several | - | - | -
Digoxin 16-Glucuronide diffusion extracellular to periplasm | Digoxin 16-Glucuronide [extracellular space] <-> Digoxin 16-Glucuronide [periplasm] | several | - | - | -
Glucuronate transport in via proton symport Digoxin 16-Glucuronide, periplasmatic | Digoxin 16-Glucuronide [periplasm] + H+ [periplasm] -> Digoxin 16-Glucuronide [cytosol] + H+ [cytosol] | several | - | - | -
beta-glucuronidase reaction product export Digoxin, periplasmatic | Digoxin [cytosol] -> Digoxin [periplasm] | several | - | - | -
Digoxin diffusion extracellular to periplasm | Digoxin [extracellular space] <-> Digoxin [periplasm] | several | - | - | -
Deoxyinosine diffusion extracellular to periplasm | Deoxyinosine [extracellular space] <-> Deoxyinosine [periplasm] | several | - | - | -
deoxyinosine transport in via proton symport, periplasmatic | Deoxyinosine [periplasm] + H+ [periplasm] -> Deoxyinosine [cytosol] + H+ [cytosol] | several | - | - | -
Deleobuvir Glucuronide diffusion extracellular to periplasm | Deleobuvir Glucuronide [extracellular space] <-> Deleobuvir Glucuronide [periplasm] | several | - | - | -
Glucuronate transport in via proton symport Deleobuvir Glucuronide, periplasmatic | Deleobuvir Glucuronide [periplasm] + H+ [periplasm] -> Deleobuvir Glucuronide [cytosol] + H+ [cytosol] | several | - | - | -
beta-glucuronidase reaction product export Deleobuvir, periplasmatic | Deleobuvir [cytosol] -> Deleobuvir [periplasm] | several | - | - | -
Deleobuvir diffusion extracellular to periplasm | Deleobuvir [extracellular space] <-> Deleobuvir [periplasm] | several | - | - | -
Dimethylamine diffusion extracellular to periplasm | Dimethylamine [extracellular space] <-> Dimethylamine [periplasm] | several | - | - | -
Dimethylamine transport via proton symport, reversible, periplasmatic | Dimethylamine [periplasm] + H+ [periplasm] <-> Dimethylamine [cytosol] + H+ [cytosol] | several | - | - | -
Dimethyl sulfoxide diffusion extracellular to periplasm | Dimethyl sulfoxide [extracellular space] <-> Dimethyl sulfoxide [periplasm] | several | - | - | -
Dimethyl sulfide diffusion extracellular to periplasm | Dimethyl sulfide [extracellular space] <-> Dimethyl sulfide [periplasm] | several | - | - | -
beta-glucuronidase reaction product export 5-O-Desmethyl Donepezil, periplasmatic | 5-O-Desmethyl Donepezil [cytosol] -> 5-O-Desmethyl Donepezil [periplasm] | several | - | - | -
5-O-Desmethyl Donepezil diffusion extracellular to periplasm | 5-O-Desmethyl Donepezil [extracellular space] <-> 5-O-Desmethyl Donepezil [periplasm] | several | - | - | -
beta-glucuronidase reaction product export 6-O-Desmethyldonepezil, periplasmatic | 6-O-Desmethyldonepezil [cytosol] -> 6-O-Desmethyldonepezil [periplasm] | several | - | - | -
6-O-Desmethyldonepezil diffusion extracellular to periplasm | 6-O-Desmethyldonepezil [extracellular space] <-> 6-O-Desmethyldonepezil [periplasm] | several | - | - | -
Donepezil Metabolite M11 diffusion extracellular to periplasm | Donepezil Metabolite M11 [extracellular space] <-> Donepezil Metabolite M11 [periplasm] | several | - | - | -
Glucuronate transport in via proton symport Donepezil Metabolite M11, periplasmatic | Donepezil Metabolite M11 [periplasm] + H+ [periplasm] -> Donepezil Metabolite M11 [cytosol] + H+ [cytosol] | several | - | - | -
Donepezil Metabolite M12 diffusion extracellular to periplasm | Donepezil Metabolite M12 [extracellular space] <-> Donepezil Metabolite M12 [periplasm] | several | - | - | -
Glucuronate transport in via proton symport Donepezil Metabolite M12, periplasmatic | Donepezil Metabolite M12 [periplasm] + H+ [periplasm] -> Donepezil Metabolite M12 [cytosol] + H+ [cytosol] | several | - | - | -
Donepezil Metabolite M13 diffusion extracellular to periplasm | Donepezil Metabolite M13 [extracellular space] <-> Donepezil Metabolite M13 [periplasm] | several | - | - | -
Glucuronate transport in via proton symport Donepezil Metabolite M13, periplasmatic | Donepezil Metabolite M13 [periplasm] + H+ [periplasm] -> Donepezil Metabolite M13 [cytosol] + H+ [cytosol] | several | - | - | -
Donepezil Metabolite M14 diffusion extracellular to periplasm | Donepezil Metabolite M14 [extracellular space] <-> Donepezil Metabolite M14 [periplasm] | several | - | - | -
Glucuronate transport in via proton symport Donepezil Metabolite M14, periplasmatic | Donepezil Metabolite M14 [periplasm] + H+ [periplasm] -> Donepezil Metabolite M14 [cytosol] + H+ [cytosol] | several | - | - | -
beta-glucuronidase reaction product export Donepezil Metabolite M9, periplasmatic | Donepezil Metabolite M9 [cytosol] -> Donepezil Metabolite M9 [periplasm] | several | - | - | -
Donepezil Metabolite M9 diffusion extracellular to periplasm | Donepezil Metabolite M9 [extracellular space] <-> Donepezil Metabolite M9 [periplasm] | several | - | - | -
Etravarine Dihydroxylated Glucuronide diffusion extracellular to periplasm | Etravarine Dihydroxylated Glucuronide [extracellular space] <-> Etravarine Dihydroxylated Glucuronide [periplasm] | several | - | - | -
Glucuronate transport in via proton symport Etravarine Dihydroxylated Glucuronide, periplasmatic | Etravarine Dihydroxylated Glucuronide [periplasm] + H+ [periplasm] -> Etravarine Dihydroxylated Glucuronide [cytosol] + H+ [cytosol] | several | - | - | -
beta-glucuronidase reaction product export Etravarine Dihydroxylated (M4  M5  M6), periplasmatic | Etravarine Dihydroxylated (M4, M5, M6) [cytosol] -> Etravarine Dihydroxylated (M4, M5, M6) [periplasm] | several | - | - | -
Etravarine Dihydroxylated (M4, M5, M6) diffusion extracellular to periplasm | Etravarine Dihydroxylated (M4, M5, M6) [extracellular space] <-> Etravarine Dihydroxylated (M4, M5, M6) [periplasm] | several | - | - | -
Dihydroxyvoriconazole Glucuronide diffusion extracellular to periplasm | Dihydroxyvoriconazole Glucuronide [extracellular space] <-> Dihydroxyvoriconazole Glucuronide [periplasm] | several | - | - | -
Glucuronate transport in via proton symport Dihydroxyvoriconazole Glucuronide, periplasmatic | Dihydroxyvoriconazole Glucuronide [periplasm] + H+ [periplasm] -> Dihydroxyvoriconazole Glucuronide [cytosol] + H+ [cytosol] | several | - | - | -
beta-glucuronidase reaction product export Dihydroxyvoriconazole, periplasmatic | Dihydroxyvoriconazole [cytosol] -> Dihydroxyvoriconazole [periplasm] | several | - | - | -
Dihydroxyvoriconazole diffusion extracellular to periplasm | Dihydroxyvoriconazole [extracellular space] <-> Dihydroxyvoriconazole [periplasm] | several | - | - | -
2-deoxy-D-ribose diffusion extracellular to periplasm | 2-deoxy-D-ribose [extracellular space] <-> 2-deoxy-D-ribose [periplasm] | several | - | - | -
Deoxyribose transport via ABC system, periplasmatic | ATP [cytosol] + 2-deoxy-D-ribose [periplasm] + H2O [cytosol] -> ADP [cytosol] + 2-deoxy-D-ribose [cytosol] + H+ [cytosol] + phosphate [cytosol] | several | - | - | -
Deoxyuridine diffusion extracellular to periplasm | Deoxyuridine [extracellular space] <-> Deoxyuridine [periplasm] | several | - | - | -
deoxyuridine transport in via proton symport, periplasmatic | Deoxyuridine [periplasm] + H+ [periplasm] -> Deoxyuridine [cytosol] + H+ [cytosol] | several | - | - | -
Dextrorphan O-Glucuronide diffusion extracellular to periplasm | Dextrorphan O-Glucuronide [extracellular space] <-> Dextrorphan O-Glucuronide [periplasm] | several | - | - | -
Glucuronate transport in via proton symport Dextrorphan O-Glucuronide, periplasmatic | Dextrorphan O-Glucuronide [periplasm] + H+ [periplasm] -> Dextrorphan O-Glucuronide [cytosol] + H+ [cytosol] | several | - | - | -
beta-glucuronidase reaction product export Dextrorphan, periplasmatic | Dextrorphan [cytosol] -> Dextrorphan [periplasm] | several | - | - | -
Dextrorphan diffusion extracellular to periplasm | Dextrorphan [extracellular space] <-> Dextrorphan [periplasm] | several | - | - | -
Efavirenz Glucuronide diffusion extracellular to periplasm | Efavirenz Glucuronide [extracellular space] <-> Efavirenz Glucuronide [periplasm] | several | - | - | -
Glucuronate transport in via proton symport Efavirenz Glucuronide, periplasmatic | Efavirenz Glucuronide [periplasm] + H+ [periplasm] -> Efavirenz Glucuronide [cytosol] + H+ [cytosol] | several | - | - | -
beta-glucuronidase reaction product export Efavirenz, periplasmatic | Efavirenz [cytosol] -> Efavirenz [periplasm] | several | - | - | -
Efavirenz diffusion extracellular to periplasm | Efavirenz [extracellular space] <-> Efavirenz [periplasm] | several | - | - | -
Eltrombopag Glucuronide (M2) diffusion extracellular to periplasm | Eltrombopag Glucuronide (M2) [extracellular space] <-> Eltrombopag Glucuronide (M2) [periplasm] | several | - | - | -
Glucuronate transport in via proton symport Eltrombopag Glucuronide (M2), periplasmatic | Eltrombopag Glucuronide (M2) [periplasm] + H+ [periplasm] -> Eltrombopag Glucuronide (M2) [cytosol] + H+ [cytosol] | several | - | - | -
Eltrombopag M3 (Glucuronide Conjugate) diffusion extracellular to periplasm | Eltrombopag M3 (Glucuronide Conjugate) [extracellular space] <-> Eltrombopag M3 (Glucuronide Conjugate) [periplasm] | several | - | - | -
Glucuronate transport in via proton symport Eltrombopag M3 (Glucuronide Conjugate), periplasmatic | Eltrombopag M3 (Glucuronide Conjugate) [periplasm] + H+ [periplasm] -> Eltrombopag M3 (Glucuronide Conjugate) [cytosol] + H+ [cytosol] | several | - | - | -
Eltrombopag M4 (Glucuronide Conjugate) diffusion extracellular to periplasm | Eltrombopag M4 (Glucuronide Conjugate) [extracellular space] <-> Eltrombopag M4 (Glucuronide Conjugate) [periplasm] | several | - | - | -
Glucuronate transport in via proton symport Eltrombopag M4 (Glucuronide Conjugate), periplasmatic | Eltrombopag M4 (Glucuronide Conjugate) [periplasm] + H+ [periplasm] -> Eltrombopag M4 (Glucuronide Conjugate) [cytosol] + H+ [cytosol] | several | - | - | -
beta-glucuronidase reaction product export Eltrombopag, periplasmatic | Eltrombopag [cytosol] -> Eltrombopag [periplasm] | several | - | - | -
Eltrombopag diffusion extracellular to periplasm | Eltrombopag [extracellular space] <-> Eltrombopag [periplasm] | several | - | - | -
17beta-estradiol 3-glucosiduronic acid diffusion extracellular to periplasm | 17beta-estradiol 3-glucosiduronic acid [extracellular space] <-> 17beta-estradiol 3-glucosiduronic acid [periplasm] | several | - | - | -
Glucuronate transport in via proton symport estradiol-17-glucuronide, periplasmatic | 17beta-estradiol 3-glucosiduronic acid [periplasm] + H+ [periplasm] -> 17beta-estradiol 3-glucosiduronic acid [cytosol] + H+ [cytosol] | several | - | - | -
beta-glucuronidase reaction product export estradiol, periplasmatic | Estradiol c [cytosol] -> Estradiol c [periplasm] | several | - | - | -
estradiol diffusion extracellular to periplasm | Estradiol c [extracellular space] <-> Estradiol c [periplasm] | several | - | - | -
16-Glucuronide-estriol diffusion extracellular to periplasm | 16-Glucuronide-estriol [extracellular space] <-> 16-Glucuronide-estriol [periplasm] | several | - | - | -
Glucuronate transport in via proton symport estriol-16-glucuronide, periplasmatic | 16-Glucuronide-estriol [periplasm] + H+ [periplasm] -> 16-Glucuronide-estriol [cytosol] + H+ [cytosol] | several | - | - | -
beta-glucuronidase reaction product export estriol, periplasmatic | Estriol c [cytosol] -> Estriol c [periplasm] | several | - | - | -
estriol diffusion extracellular to periplasm | Estriol c [extracellular space] <-> Estriol c [periplasm] | several | - | - | -
estrone 3-glucosiduronic acid diffusion extracellular to periplasm | estrone 3-glucosiduronic acid [extracellular space] <-> estrone 3-glucosiduronic acid [periplasm] | several | - | - | -
Glucuronate transport in via proton symport Estrone-3-glucuronide, periplasmatic | estrone 3-glucosiduronic acid [periplasm] + H+ [periplasm] -> estrone 3-glucosiduronic acid [cytosol] + H+ [cytosol] | several | - | - | -
estrone diffusion extracellular to periplasm | Estrone cytosol [extracellular space] <-> Estrone cytosol [periplasm] | several | - | - | -
beta-glucuronidase reaction product export estrone, periplasmatic | Estrone cytosol [cytosol] -> Estrone cytosol [periplasm] | several | - | - | -
etha[c] diffusion extracellular to periplasm | Ethanolamine [extracellular space] <-> Ethanolamine [periplasm] | several | - | - | -
Ethanolamine transport in via proton symport, periplasmatic | Ethanolamine [periplasm] + H+ [periplasm] -> Ethanolamine [cytosol] + H+ [cytosol] | several | - | - | -
ethanesulfonate diffusion extracellular to periplasm | ethanesulfonate [extracellular space] <-> ethanesulfonate [periplasm] | several | - | - | -
ethanesulfonate transport via ABC system, periplasmatic | ATP [cytosol] + ethanesulfonate [periplasm] + H2O [cytosol] -> ADP [cytosol] + ethanesulfonate [cytosol] + H+ [cytosol] + phosphate [cytosol] | several | - | - | -
ethanol diffusion extracellular to periplasm | Ethanol [extracellular space] <-> Ethanol [periplasm] | several | - | - | -
ethanol reversible transport via proton symport, periplasmatic | Ethanol [periplasm] + H+ [periplasm] <-> Ethanol [cytosol] + H+ [cytosol] | several | - | - | -
Ezetimibe Glucuronide diffusion extracellular to periplasm | Ezetimibe Glucuronide [extracellular space] <-> Ezetimibe Glucuronide [periplasm] | several | - | - | -
Glucuronate transport in via proton symport Ezetimibe Glucuronide, periplasmatic | Ezetimibe Glucuronide [periplasm] + H+ [periplasm] -> Ezetimibe Glucuronide [cytosol] + H+ [cytosol] | several | - | - | -
beta-glucuronidase reaction product export Ezetimibe, periplasmatic | Ezetimibe [cytosol] -> Ezetimibe [periplasm] | several | - | - | -
Ezetimibe diffusion extracellular to periplasm | Ezetimibe [extracellular space] <-> Ezetimibe [periplasm] | several | - | - | -
formaldehyde diffusion extracellular to periplasm | formaldehyde [extracellular space] <-> formaldehyde [periplasm] | several | - | - | -
Free Diffusion, periplasmatic | formaldehyde [periplasm] <-> formaldehyde [cytosol] | several | - | - | -
5-Fluorocytosine diffusion extracellular to periplasm | 5-Fluorocytosine [extracellular space] <-> 5-Fluorocytosine [periplasm] | several | - | - | -
5-fluorocytosine transport via Faciliated Diffusion, periplasmatic | 5-Fluorocytosine [periplasm] <-> 5-Fluorocytosine [cytosol] | several | - | - | -
Fe2+ diffusion extracellular to periplasm | Fe2+ [extracellular space] <-> Fe2+ [periplasm] | several | - | - | -
iron (II) transport via ABC system, periplasmatic | ATP [cytosol] + Fe2+ [periplasm] + H2O [cytosol] -> ADP [cytosol] + Fe2+ [cytosol] + H+ [cytosol] + phosphate [cytosol] | several | - | - | -
Fe3+ diffusion extracellular to periplasm | Fe3+ [extracellular space] <-> Fe3+ [periplasm] | several | - | - | -
iron (III) transport via ABC system, periplasmatic | ATP [cytosol] + Fe3+ [periplasm] + H2O [cytosol] -> ADP [cytosol] + Fe3+ [cytosol] + H+ [cytosol] + phosphate [cytosol] | several | 3.6.3.30 | - | -
iron III transport, periplasmatic | Fe3+ [periplasm] -> Fe3+ [cytosol] | several | - | - | -
Ferrichrome diffusion extracellular to periplasm | Ferrichrome [extracellular space] <-> Ferrichrome [periplasm] | several | - | - | -
Ferrichrome transport via ABC module, periplasmatic | ATP [cytosol] + Ferrichrome [periplasm] + H2O [cytosol] -> ADP [cytosol] + Ferrichrome [cytosol] + H+ [cytosol] + phosphate [cytosol] | several | 3.6.3.34 | - | -
Folate secretion, periplasmatic | Folate [cytosol] -> Folate [periplasm] | several | - | - | -
Folate diffusion extracellular to periplasm | Folate [extracellular space] <-> Folate [periplasm] | several | - | - | -
Formate diffusion extracellular to periplasm | Formate [extracellular space] <-> Formate [periplasm] | several | - | - | -
formate transport in via proton symport, periplasmatic | Formate [periplasm] + H+ [periplasm] <-> Formate [cytosol] + H+ [cytosol] | several | - | - | -
D-Fructuronate diffusion extracellular to periplasm | D-Fructuronate [extracellular space] <-> D-Fructuronate [periplasm] | several | - | - | -
D-fructuronate transport via proton symport, reversible, periplasmatic | D-Fructuronate [periplasm] + H+ [periplasm] <-> D-Fructuronate [cytosol] + H+ [cytosol] | several | - | - | -
D-Fructose diffusion extracellular to periplasm | D-Fructose [extracellular space] <-> D-Fructose [periplasm] | several | - | - | -
D-fructose transport via PEP:Pyr PTS, periplasmatic | D-Fructose [periplasm] + Phosphoenolpyruvate [cytosol] -> D-Fructose 1-phosphate [cytosol] + Pyruvate [cytosol] | several | - | - | -
L-Fucose 1-phosphate diffusion extracellular to periplasm | L-Fucose 1-phosphate [extracellular space] <-> L-Fucose 1-phosphate [periplasm] | several | - | - | -
Fucose 1-phosphate transport via phosphate antiport, periplasmatic | L-Fucose 1-phosphate [periplasm] + 2 phosphate [cytosol] <-> L-Fucose 1-phosphate [cytosol] + 2 phosphate [periplasm] | several | - | - | -
Fumarate diffusion extracellular to periplasm | Fumarate [extracellular space] <-> Fumarate [periplasm] | several | - | - | -
Fumarate transport via proton symport (2 H), periplasmatic | Fumarate [periplasm] + 2 H+ [periplasm] -> Fumarate [cytosol] + 2 H+ [cytosol] | several | - | - | -
Fumarate transport via diffusion, periplasmatic | Fumarate [cytosol] <-> Fumarate [periplasm] | several | - | - | -
fumarate irreversible transport via symport, periplasmatic | Fumarate [periplasm] + H+ [periplasm] -> Fumarate [cytosol] + H+ [cytosol] | several | - | - | -
fluvstatin-glucuronide diffusion extracellular to periplasm | fluvstatin-glucuronide [extracellular space] <-> fluvstatin-glucuronide [periplasm] | several | - | - | -
Glucuronate transport in via proton symport fluvstatin-glucuronide, periplasmatic | fluvstatin-glucuronide [periplasm] + H+ [periplasm] -> fluvstatin-glucuronide [cytosol] + H+ [cytosol] | several | - | - | -
des-isopropyl-dihydro-fluvastatin-tetranor-glucuronide diffusion extracellular to periplasm | des-isopropyl-dihydro-fluvastatin-tetranor-glucuronide [extracellular space] <-> des-isopropyl-dihydro-fluvastatin-tetranor-glucuronide [periplasm] | several | - | - | -
Glucuronate transport in via proton symport des-isopropyl-dihydro-fluvastatin-tetranor-glucuronide, periplasmatic | des-isopropyl-dihydro-fluvastatin-tetranor-glucuronide [periplasm] + H+ [periplasm] -> des-isopropyl-dihydro-fluvastatin-tetranor-glucuronide [cytosol] + H+ [cytosol] | several | - | - | -
beta-glucuronidase reaction product export des-isopropyl-dihydro-fluvastatin-tetranor, periplasmatic | des-isopropyl-dihydro-fluvastatin-tetranor [cytosol] -> des-isopropyl-dihydro-fluvastatin-tetranor [periplasm] | several | - | - | -
des-isopropyl-dihydro-fluvastatin-tetranor diffusion extracellular to periplasm | des-isopropyl-dihydro-fluvastatin-tetranor [extracellular space] <-> des-isopropyl-dihydro-fluvastatin-tetranor [periplasm] | several | - | - | -
beta-glucuronidase reaction product export fluvastatin, periplasmatic | fluvastatin [cytosol] -> fluvastatin [periplasm] | several | - | - | -
fluvastatin diffusion extracellular to periplasm | fluvastatin [extracellular space] <-> fluvastatin [periplasm] | several | - | - | -
D-Glucose 6-phosphate diffusion extracellular to periplasm | D-Glucose 6-phosphate [extracellular space] <-> D-Glucose 6-phosphate [periplasm] | several | - | - | -
Glucose-6-phosphate transport via phosphate antiport, periplasmatic | D-Glucose 6-phosphate [periplasm] + 2 phosphate [cytosol] -> D-Glucose 6-phosphate [cytosol] + 2 phosphate [periplasm] | several | - | - | -
D-Galactonate diffusion extracellular to periplasm | D-Galactonate [extracellular space] <-> D-Galactonate [periplasm] | several | - | - | -
D-galactonate transport via proton symport, reversible, periplasmatic | D-Galactonate [periplasm] + H+ [periplasm] <-> D-Galactonate [cytosol] + H+ [cytosol] | several | - | - | -
D-Galactarate diffusion extracellular to periplasm | D-Galactarate [extracellular space] <-> D-Galactarate [periplasm] | several | - | - | -
galactarate transport in via proton symport, periplasmatic | D-Galactarate [periplasm] + H+ [periplasm] <-> D-Galactarate [cytosol] + H+ [cytosol] | several | - | - | -
galactitol diffusion extracellular to periplasm | galactitol [extracellular space] <-> galactitol [periplasm] | several | - | - | -
Galactitol transport via PEP:Pyr PTS, periplasmatic | galactitol [periplasm] + Phosphoenolpyruvate [cytosol] -> Galactitol 1-phosphate [cytosol] + Pyruvate [cytosol] | several | - | - | -
galacturonate transport in via proton symport, periplasmatic | D-Galacturonate [cytosol] + H+ [cytosol] <-> D-Galacturonate [periplasm] + H+ [periplasm] | several | - | - | -
D-Galacturonate diffusion extracellular to periplasm | D-Galacturonate [extracellular space] <-> D-Galacturonate [periplasm] | several | - | - | -
D-Galactose diffusion extracellular to periplasm | D-Galactose [extracellular space] <-> D-Galactose [periplasm] | several | - | - | -
D-galactose transport via ABC system, periplasmatic | ATP [cytosol] + D-Galactose [periplasm] + H2O [cytosol] -> ADP [cytosol] + D-Galactose [cytosol] + H+ [cytosol] + phosphate [cytosol] | several | 3.6.3.17 | - | -
Galactose Transport (Uniport), periplasmatic | D-Galactose [periplasm] <-> D-Galactose [cytosol] | several | - | - | -
D-Galactose Transport via Proton Symport, periplasmatic | D-Galactose [periplasm] + 2 H+ [periplasm] -> D-Galactose [cytosol] + 2 H+ [cytosol] | several | - | - | -
D-Glucosamine diffusion extracellular to periplasm | D-Glucosamine [extracellular space] <-> D-Glucosamine [periplasm] | several | - | - | -
D-glucosamine transport via PEP:Pyr PTS, periplasmatic | D-Glucosamine [periplasm] + Phosphoenolpyruvate [cytosol] -> D-Glucosamine 6-phosphate [cytosol] + Pyruvate [cytosol] | several | - | - | -
gamma-butyrobetaine transport, periplasmatic | gamma-butyrobetaine [cytosol] -> gamma-butyrobetaine [periplasm] | several | - | - | -
Glycocholate diffusion extracellular to periplasm | glycocholate [extracellular space] <-> glycocholate [periplasm] | several | - | - | -
glucuronide-conjugate of 3-methoxy-acetaminophen diffusion extracellular to periplasm | glucuronide-conjugate of 3-methoxy-acetaminophen [extracellular space] <-> glucuronide-conjugate of 3-methoxy-acetaminophen [periplasm] | several | - | - | -
Glucuronate transport in via proton symport glucuronide-conjugate of 3-methoxy-acetaminophen, periplasmatic | glucuronide-conjugate of 3-methoxy-acetaminophen [periplasm] + H+ [periplasm] -> glucuronide-conjugate of 3-methoxy-acetaminophen [cytosol] + H+ [cytosol] | several | - | - | -
D-gluconate diffusion extracellular to periplasm | D-gluconate [extracellular space] <-> D-gluconate [periplasm] | several | - | - | -
D-gluconate transport via proton symport, reversible, periplasmatic | D-gluconate [periplasm] + H+ [periplasm] <-> D-gluconate [cytosol] + H+ [cytosol] | several | - | - | -
D-glucarate(2-) diffusion extracellular to periplasm | D-glucarate(2-) [extracellular space] <-> D-glucarate(2-) [periplasm] | several | - | - | -
glucarate transport in via proton symport, periplasmatic | D-glucarate(2-) [periplasm] + H+ [periplasm] <-> D-glucarate(2-) [cytosol] + H+ [cytosol] | several | - | - | -
D-glucuronate diffusion extracellular to periplasm | D-glucuronate [extracellular space] <-> D-glucuronate [periplasm] | several | - | - | -
glucuronate transport in via proton symport, periplasmatic | D-glucuronate [periplasm] + H+ [periplasm] <-> D-glucuronate [cytosol] + H+ [cytosol] | several | - | - | -
D-glucose diffusion extracellular to periplasm | D-glucose [extracellular space] <-> D-glucose [periplasm] | several | - | - | -
D-glucose transport via ABC system, periplasmatic | ATP [cytosol] + D-glucose [periplasm] + H2O [cytosol] -> ADP [cytosol] + D-glucose [cytosol] + H+ [cytosol] + phosphate [cytosol] | several | 3.6.3.17 | - | -
D-glucose transport via PEP:Pyr PTS, periplasmatic | D-glucose [periplasm] + Phosphoenolpyruvate [cytosol] -> D-Glucose 6-phosphate [cytosol] + Pyruvate [cytosol] | several | - | - | -
L-glutamine diffusion extracellular to periplasm | L-glutamine [extracellular space] <-> L-glutamine [periplasm] | several | - | - | -
L-glutamine transport via ABC system, periplasmatic | ATP [cytosol] + L-glutamine [periplasm] + H2O [cytosol] -> ADP [cytosol] + L-glutamine [cytosol] + H+ [cytosol] + phosphate [cytosol] | several | 3.6.3.21 | - | -
L-glutamine reversible transport via proton symport, periplasmatic | L-glutamine [periplasm] + H+ [periplasm] <-> L-glutamine [cytosol] + H+ [cytosol] | several | - | - | -
Galantamine Glucuronide diffusion extracellular to periplasm | Galantamine Glucuronide [extracellular space] <-> Galantamine Glucuronide [periplasm] | several | - | - | -
Glucuronate transport in via proton symport Galantamine Glucuronide, periplasmatic | Galantamine Glucuronide [periplasm] + H+ [periplasm] -> Galantamine Glucuronide [cytosol] + H+ [cytosol] | several | - | - | -
beta-glucuronidase reaction product export Galantamine, periplasmatic | Galantamine [cytosol] -> Galantamine [periplasm] | several | - | - | -
Galantamine diffusion extracellular to periplasm | Galantamine [extracellular space] <-> Galantamine [periplasm] | several | - | - | -
L-glutamate diffusion extracellular to periplasm | L-glutamate [extracellular space] <-> L-glutamate [periplasm] | several | - | - | -
L-glutamate transport via ABC system, periplasmatic | ATP [cytosol] + L-glutamate [periplasm] + H2O [cytosol] -> ADP [cytosol] + L-glutamate [cytosol] + H+ [cytosol] + phosphate [cytosol] | several | 3.6.3.21 | - | -
L-glutamate transport in via proton symport, periplasmatic | L-glutamate [periplasm] + H+ [periplasm] -> L-glutamate [cytosol] + H+ [cytosol] | several | - | - | -
Major Facilitator (Mfs) Tcdb:2.A.18.6.3, periplasmatic | L-glutamate [periplasm] + Sodium [periplasm] -> L-glutamate [cytosol] + Sodium [cytosol] | several | - | - | -
Glycyl-L-asparagine diffusion extracellular to periplasm | Glycyl-L-asparagine [extracellular space] <-> Glycyl-L-asparagine [periplasm] | several | - | - | -
Glycyl-L-asparagine transport via ABC system, periplasmatic | ATP [cytosol] + Glycyl-L-asparagine [periplasm] + H2O [cytosol] -> ADP [cytosol] + Glycyl-L-asparagine [cytosol] + H+ [cytosol] + phosphate [cytosol] | several | - | - | -
Glycyl-L-aspartate diffusion extracellular to periplasm | Glycyl-L-aspartate [extracellular space] <-> Glycyl-L-aspartate [periplasm] | several | - | - | -
Glycyl-L-aspartate transport via ABC system, periplasmatic | ATP [cytosol] + Glycyl-L-aspartate [periplasm] + H2O [cytosol] -> ADP [cytosol] + Glycyl-L-aspartate [cytosol] + H+ [cytosol] + phosphate [cytosol] | several | - | - | -